Vitamin B2 metabolism in Salmonella enterica subsp enterica serovar Agona str 08 A 05
Subsystem of AGORA2 Salmonella enterica subsp enterica serovar Agona str 08 A 05, a genome-scale metabolic model of Salmonella enterica subsp enterica serovar Agona str 08 A 05, version 2.01. It holds 15 reactions and 18 genes.

- D-ribulose 5-phosphate(2-) -> 3,4-dihydroxy-2-butanone 4-phosphate + Formate + H+ in the cytosol. 3,4-Dihydroxy-2-butanone-4-phosphate synthase (EC 4.1.99.12), encoded by 1265637.3.1839_6.peg.
- 4-(1-D-Ribitylamino)-5-aminouracil + 3,4-dihydroxy-2-butanone 4-phosphate -> 6,7-Dimethyl-8-(1-D-ribityl)lumazine + 2 H2O + phosphate in the cytosol. riboflavin synthase (EC 2.5.1.9), encoded by 1265637.3.393_8.peg.
- 2 6,7-Dimethyl-8-(1-D-ribityl)lumazine -> 4-(1-D-Ribitylamino)-5-aminouracil + Riboflavin in the cytosol. riboflavin synthase (EC 2.5.1.9), encoded by 1265637.3.1265_10.peg.
- CTP + Riboflavin <-> CDP + FMN + H+ in the cytosol. CTP:riboflavin 5-phosphotransferase, encoded by WP_000706466.1.
- FMN + H2O -> phosphate + Riboflavin in the cytosol. Acid Phosphatase (FMN) (EC 3.1.3.2), encoded by WP_000217910.1 or WP_000985574.1.
- ATP + Riboflavin -> ADP + FMN + H+ in the cytosol. Riboflavin Kinase (EC 2.7.1.26), encoded by 1265637.3.4256_19_17.peg.
- ATP + FMN + H+ -> FAD + Diphosphate in the cytosol. FMN Adenylyltransferase (EC 2.7.7.2), encoded by 1265637.3.4256_19_17.peg.
- 2,5-Diamino-6-(ribosylamino)-4-(3H)-pyrimidinone 5-phosphate + H2O + H+ -> 5-Amino-6-(5-phosphoribosylamino)uracil + Ammonium in the cytosol. diaminohydroxyphosphoribosylaminopryrimidine deaminase (25drapp) (EC 3.5.4.26), encoded by 1265637.3.392_2_5.peg.
- 5-Amino-6-(5-phosphoribosylamino)uracil + H+ + NADPH -> 5-Amino-6-(5-phosphoribitylamino)uracil + NADP+ in the cytosol. 5-amino-6-(5-phosphoribosylamino)uracil reductase (EC 1.1.1.193), encoded by 1265637.3.392_2_5.peg.
- 5-Amino-6-(5-phosphoribitylamino)uracil + H2O -> 4-(1-D-Ribitylamino)-5-aminouracil + phosphate in the cytosol. pyrimidine phosphatase (EC 3.1.3.-), encoded by WP_000830109.1.
- 4 Fe2+ + 4 H+ + O2 -> 4 Fe3+ + 2 H2O in the cytosol. Ferroxidase (EC 1.16.3.1), encoded by SA08_RS13750.
- GTP + 3 H2O -> 2,5-Diamino-6-hydroxy-4-(5-phosphoribosylamino)-pyrimidine + Formate + 2 H+ + Diphosphate in the cytosol. GTP cyclohydrolase II (EC 3.5.4.25), encoded by 1265637.3.2429.peg.
- 2,5-Diamino-6-hydroxy-4-(5-phosphoribosylamino)-pyrimidine + H2O + H+ -> 5-Amino-6-(5-phosphoribosylamino)uracil + Ammonium in the cytosol. diaminohydroxyphosphoribosylaminopyrimidine deaminase (EC 3.5.4.26), encoded by SA08_RS08860 and SA08_RS08860.
- ATP + GTP -> AMP + Guanosine 3-diphosphate 5-triphosphate + H+ in the cytosol. GTP diphosphokinase (EC 2.7.6.5), encoded by SA08_RS10735 or SA08_RS14160.
- H2O + NMN -> phosphate + N-Ribosylnicotinamide in the cytosol. 5-Nucleotidase (dTMP) (EC 3.1.3.35, 3.1.3.5, 3.1.3.89), encoded by (SA08_RS09240 or SA08_RS26150 or SA08_RS24195) or SA08_RS23895.

Genes: WP_000217910.1, WP_000985574.1, 1265637.3.392_2_5.peg, 1265637.3.1839_6.peg, SA08_RS08860, SA08_RS13750, 1265637.3.4256_19_17.peg, 1265637.3.2429.peg, SA08_RS10735, SA08_RS14160, SA08_RS09240, SA08_RS26150, SA08_RS24195, SA08_RS23895, WP_000830109.1, WP_000706466.1, 1265637.3.393_8.peg, 1265637.3.1265_10.peg